One subsystem of Bacteria_sp_5 (MetabioinfomicsLab/Sanguineti_2025_code), a genome-scale metabolic model of an organism or community that the file does not name: 4 reactions and 1 gene.

1. 2,5-dioxopentanoate:NADP+ 5-oxidoreductase, EC 1.2.1.26
   H2O + NADP + 2,5-Dioxopentanoate <=> 2 H+ + NADPH + 2-Oxoglutarate  (cytosol)
   Genes: mca_mca_bin_89263_contig_118634_1313_3

2. 3-aminopropanal:NAD+ oxidoreductase, EC 1.2.1.19, 1.5.1.35
   2 H+ + NADH + beta-Alanine <=> H2O + NAD + 3-Aminopropanal  (cytosol)
   Genes: mca_mca_bin_89263_contig_118634_1313_3

3. 4-aminobutanal:NAD+ 1-oxidoreductase, EC 1.2.1.19, 1.5.1.35
   H2O + NAD + 4-Aminobutanal => 2 H+ + NADH + GABA  (cytosol)
   Genes: mca_mca_bin_89263_contig_118634_1313_3

4. 4-Trimethylammoniobutanal:NAD+ 1-oxidoreductase, EC 1.2.1.47
   H2O + NAD + 4-Trimethylammoniobutanal <=> 2 H+ + NADH + gamma-butyrobetaine  (cytosol)
   Genes: mca_mca_bin_89263_contig_118634_1313_3

Subsystem: noradrenaline and adrenaline degradation